Taurine and hypotaurine metabolism in Listeria monocytogenes serotype 1/2a str. 08-6997
Subsystem of 1196184.3 (emmamglass/PATHGENN), a genome-scale metabolic model of Listeria monocytogenes serotype 1/2a str. 08-6997. It holds 4 reactions and 9 genes.
The model file names no subsystems; reactions are grouped by the subsystem or pathway that their identifiers have in BiGG, VMH, KEGG or MetaCyc, so a group may be only a fragment of its pathway.
Identifiers like lmn:LM5578_2629 are KEGG genes, often of other species, which seem to stand in for this genome's matching genes.

1. 3-Sulfino-L-alanine carboxy-lyase, EC 4.1.1.15, 4.1.1.29
   3-Sulfinoalanine + H+ => Hypotaurine + CO2  (cytosol)
   Genes: lmn:LM5578_2629 or lmn:LM5578_2562 or lmn:LM5578_0480

2. 3-Sulfo-L-Alanine Carboxy-Lyase (Taurine-Forming), EC 4.1.1.-, 4.1.1.15, 4.1.1.29
   L-Cysteate + H+ => Taurine + CO2  (cytosol)
   Genes: lmn:LM5578_2629 or lmn:LM5578_2562 or lmn:LM5578_0480

3. Acetate Kinase (Ec:2.7.2.1), EC 2.7.2.15
   ATP + Acetate <=> Acetylphosphate + ADP  (cytosol)
   Genes: lmn:LM5578_1727 or achr:C2U31_11105 or lmn:LM5578_1241

4. Acetyl-Coa:Phosphate Acetyltransferase, EC 2.3.1.8
   Phosphate + Acetyl-CoA <=> CoA + Acetylphosphate  (cytosol)
   Genes: rtg:NCTC13098_06494 or lmo:lmo2103 or lia:JL58_06030